One subsystem of AGORA2 Klebsiella pneumoniae subsp pneumoniae LZ, a genome-scale metabolic model of Klebsiella pneumoniae subsp pneumoniae LZ, version 2.01: 3 reactions and 9 genes.
Reactions are grouped by the subsystem they have in other AGORA2 strains.

reaction | equation | compartment | EC | gene rule | PMID
3-Sulfoalanine Carboxy-Lyase | L-cysteate(1-) + H+ → CO2 + Taurine | cytoplasm | 4.1.1.15, 4.1.1.29 | WP_004149805.1 | -
L-arginine:taurine amidinotransferase | L-arginine + Taurine ⇌ Ornithine + Taurocyamine | cytoplasm | - | Y1W_RS0103850 or WP_016947282.1 or Y1W_RS0121125 or Y1W_RS0109710 or Y1W_RS0119705 or WP_002887897.1 or WP_016946613.1 | -
Hypotaurine:NAD+ Oxidoreductase | H2O + Hypotaurine + NAD+ ⇌ H+ + NADH + Taurine | cytoplasm | - | WP_002921271.1 | -

Genes: WP_004149805.1, Y1W_RS0103850, WP_016947282.1, Y1W_RS0121125, Y1W_RS0109710, Y1W_RS0119705, WP_002887897.1, WP_016946613.1, WP_002921271.1

Subsystem: Taurine and hypotaurine metabolism